Vibrionaceae_NWS_MAG_00017_testmultiplegenomes (TheMEMOLab/SalmonMicrobialGenomeAtlas_SMGA): Tetrahydrobiopterin metabolism
Organism: an organism or community that the file does not name
3 reactions and 4 genes.

1. 6, 7-Dihydropteridine Reductase, EC 1.5.1.34
   6,7-dihydrobiopterin + H+ + NADH → NAD+ + 5,6,7,8-tetrahydrobiopterin  (cytosol)
   Genes: Vibrionaceae_NWS_MAG_00017__testmultiplegenomes.RAST.CDS.931 or Vibrionaceae_NWS_MAG_00017__testmultiplegenomes.RAST.CDS.2567

2. GTP Cyclohydrolase I, EC 3.5.4.16
   GTP + H2O → 7,8-dihydroneopterin 3-triphosphate(4-) + Formate + H+  (cytosol)
   Genes: Vibrionaceae_NWS_MAG_00017__testmultiplegenomes.RAST.CDS.2145 or Vibrionaceae_NWS_MAG_00017__testmultiplegenomes.RAST.CDS.110

3. NADPH:6, 7-Dihydropteridine Oxidoreductase Ec:1.5.1.34
   6,7-dihydrobiopterin + H+ + NADPH → NADP+ + 5,6,7,8-tetrahydrobiopterin  (cytosol)
   Genes: Vibrionaceae_NWS_MAG_00017__testmultiplegenomes.RAST.CDS.2567 or Vibrionaceae_NWS_MAG_00017__testmultiplegenomes.RAST.CDS.931